AGORA2 Enterococcus faecalis ATCC 10100: Propanoate metabolism
Organism: Enterococcus faecalis ATCC 10100
9 reactions and 15 genes.

- 2-Hydroxybutyrate + Nicotinamide adenine dinucleotide <-> 2-Oxobutanoate + proton + Nicotinamide adenine dinucleotide - reduced in the cytosol. 2-Hydroxybutyrate:NAD+ Oxidoreductase (EC 1.1.1.27), encoded by WP_002356251.1 or WOW_RS06295 or WP_002358635.1 or WOW_RS04680.
- 2-Oxobutanoate + Coenzyme A -> Formate + Propanoyl-CoA in the cytosol. 2-Oxobutanoate formate lyase (EC 2.3.1.54), encoded by WOW_RS11215.
- hydrogenphosphate + Propanoyl-CoA -> Coenzyme A + Propanoyl phosphate in the cytosol. Phosphate acetyltransferase (EC 2.3.1.8), encoded by WOW_RS07875 or WP_002355836.1.
- ADP + Propanoyl phosphate <-> ATP + Propionate in the cytosol. Propionate kinase (EC 2.7.2.1), encoded by WOW_RS12750 or WP_002357064.1.
- (S)-methylmalonyl-CoA(5-) + Pyruvate <-> Oxaloacetate + Propanoyl-CoA in the cytosol. S 2 Methyl 3 oxopropanoyl CoA pyruvate carboxyltransferase, encoded by WOW_RS11715 or WP_002357411.1.
- Malonyl-CoA + Pyruvate <-> Acetyl-CoA + Oxaloacetate in the cytosol. Malonyl CoA pyruvate carboxytransferase, encoded by WOW_RS11715 or WP_002357411.1.
- Acetoacetate + ATP + Coenzyme A -> Acetoacetyl-CoA + AMP + Diphosphate in the cytosol. Acetoacetyl Coenzyme A:Acetate Coa-Transferase (EC 6.2.1.16), encoded by unknown gene and WOW_RS05410.
- ATP + proton + Isobutyrate, 2-Methylpropanoate <-> 2-Methylpropanoyl phosphate + ADP in the cytosol. ATP:branched-chain-fatty-acid 1-phosphotransferase, encoded by WP_002391510.1.
- Coenzyme A + 3-oxopropanoate + Nicotinamide adenine dinucleotide phosphate <-> proton + Malonyl-CoA + Nicotinamide adenine dinucleotide phosphate - reduced in the cytosol. 3-Oxopropanoate:NADP+ oxidoreductase (decarboxylating, CoA-acetylating), encoded by WP_002381968.1 or WOW_RS09385.

Genes: WP_002356251.1, WOW_RS06295, WP_002358635.1, WOW_RS04680, WOW_RS05410, WP_002391510.1, WOW_RS11715, WP_002357411.1, WP_002381968.1, WOW_RS09385, WOW_RS11215, WOW_RS12750, WP_002357064.1, WOW_RS07875, WP_002355836.1